Degradation of aromatic compounds - Shewanella baltica OS155
KEGG pathway sbl01220
Organism: Shewanella baltica OS155 (Prokaryotes > Bacteria > other Gammaproteobacteria > Shewanella)
Genes are placed on KEGG's reference pathway by orthology. The organism may not use every step.
Class: Pathway map

[Reactions]
Acetaldehyde => Acetyl-CoA. Acetaldehyde + CoA + NAD+ <=> Acetyl-CoA + NADH + H+ (R00228, EC 1.2.1.10). Catalysed by acetaldehyde dehydrogenase / alcohol dehydrogenase: Sbal_1922.
2-Carboxy-2,5-dihydro-5-oxofuran-2-acetate => 2-Oxo-2,3-dihydrofuran-5-acetate. 2-Carboxy-2,5-dihydro-5-oxofuran-2-acetate <=> 2-Oxo-2,3-dihydrofuran-5-acetate + CO2 (R03470, EC 4.1.1.44). Catalysed by 4-carboxymuconolactone decarboxylase: Sbal_3703, Sbal_4266.
Phenol => 4-Hydroxybenzoate. 4-Hydroxybenzoate <=> Phenol + CO2 (R01238, EC 4.1.1.61). Catalysed by flavin prenyltransferase: Sbal_0720.
1-Hydroxymethylnaphthalene => 1-Naphthaldehyde. 1-Hydroxymethylnaphthalene + NAD+ <=> 1-Naphthaldehyde + NADH + H+ (R06917, EC 1.1.1.1). Catalysed by S-(hydroxymethyl)glutathione dehydrogenase / alcohol dehydrogenase: Sbal_2419; acetaldehyde dehydrogenase / alcohol dehydrogenase: Sbal_1922; alcohol dehydrogenase: Sbal_1321.
(2-Naphthyl)methanol => 2-Naphthaldehyde. (2-Naphthyl)methanol + NAD+ <=> 2-Naphthaldehyde + NADH + H+ (R06927, EC 1.1.1.1). Catalysed by S-(hydroxymethyl)glutathione dehydrogenase / alcohol dehydrogenase: Sbal_2419; acetaldehyde dehydrogenase / alcohol dehydrogenase: Sbal_1922; alcohol dehydrogenase: Sbal_1321.
